Transport in an organism or community that the file does not name (part 13 of 25)
Subsystem of Cheung2014_Supplementary data 1_complete model (sshameer/DielLeafModeling), a genome-scale metabolic model of an organism or community that the file does not name. It holds 4570 reactions.
The model file names no subsystems; reactions are grouped by the subsystem or pathway that their identifiers have in BiGG, VMH, KEGG or MetaCyc, so a group may be only a fragment of its pathway.

- 2-KETOGLUTARATE Light c [defaultCompartment] + LEU_Light [cytosol] <-> 2K-4CH3-PENTANOATE Light c [defaultCompartment] + GLT_Light [cytosol]. BRANCHED-CHAINAMINOTRANSFERLEU-RXN Light c, no gene assigned.
- 2-KETOGLUTARATE Light c [defaultCompartment] + VAL_Light [cytosol] <-> 2-KETO-ISOVALERATE Light c [defaultCompartment] + GLT_Light [cytosol]. BRANCHED-CHAINAMINOTRANSFERVAL-RXN Light c, no gene assigned.
- GLN_Light [mitochondrion] + GLT_Light [cytosol] <-> GLN_Light [cytosol] + GLT_Light [mitochondrion]. GLN_GLU_Light_mc, no gene assigned.
- GLN_Light [cytosol] + L-glutamyl-tRNAGln Light c [defaultCompartment] + ATP_Light [cytosol] -> Charged-GLN-tRNAs Light c [defaultCompartment] + Pi_Light [cytosol] + GLT_Light [cytosol] + ADP_Light [cytosol]. 6.3.5.7-RXN Light c, no gene assigned.
- GLN_Light [compartment p] + GLT_Light [cytosol] <-> GLN_Light [cytosol] + GLT_Light [compartment p]. GLN_GLU_Light_pc, no gene assigned.
- GLN-tRNAs Light c [defaultCompartment] + GLN_Light [cytosol] + PROTON_Light [cytosol] + ATP_Light [cytosol] -> Charged-GLN-tRNAs Light c [defaultCompartment] + AMP_Light [cytosol] + PPI_Light [cytosol]. GLUTAMINE--TRNA-LIGASE-RXN Light c, no gene assigned.
- PHOSPHORIBOSYL-ATP Light c [defaultCompartment] + PPI_Light [cytosol] -> ATP_Light [cytosol] + PRPP_Light [cytosol]. RXN-10968 Light c, no gene assigned.
- 5-FORMYL-THF Light c [defaultCompartment] + ATP_Light [cytosol] -> 5-10-METHENYL-THF Light c [defaultCompartment] + Pi_Light [cytosol] + ADP_Light [cytosol]. 5-FORMYL-THF-CYCLO-LIGASE-RXN Light c, no gene assigned.
- MAL_Light [mitochondrion] + Pi_Light [cytosol] <-> Pi_Light [mitochondrion] + MAL_Light [cytosol]. MAL_Pi_Light_mc, no gene assigned.
- MAL_Light [cytosol] + 1-O-SINAPOYL-BETA-D-GLUCOSE Light c [defaultCompartment] -> GLC_Light [cytosol] + SINAPOYL-S-MALATE Light c [defaultCompartment]. 2.3.1.92-RXN Light c, no gene assigned.
- GLC_Light [cytosol] + Pumped-PROTON Light v [defaultCompartment] -> PROTON_Light [cytosol] + GLC_Light [vacuole]. GLC H+ rev Light vc, no gene assigned.
- GLC_Light [vacuole] -> GLC_Light [cytosol]. GLC_Light_vc, no gene assigned.
- GLC_Light [compartment p] <-> GLC_Light [cytosol]. GLC_Light_pc, no gene assigned.
- Pumped-PROTON Light c [defaultCompartment] + x_GLC_Light [defaultCompartment] <-> GLC_Light [cytosol] + PROTON_Light [cytosol]. GLC_Light_tx, no gene assigned.
- GLC_Light [cytosol] + ATP_Light [cytosol] -> GLC-6-P Light c [defaultCompartment] + PROTON_Light [cytosol] + ADP_Light [cytosol]. GLUCOKIN-RXN Light c, no gene assigned.
- CPD-1074 Light c [defaultCompartment] + OXYGEN-MOLECULE Light c [defaultCompartment] + PROTON_Light [cytosol] + NADPH_Light [cytosol] -> NADP_Light [cytosol] + CPD-648 Light c [defaultCompartment] + WATER_Light [cytosol]. 1.14.13.42-RXN Light c, no gene assigned.
- NADP_Light [cytosol] + --MENTHOL Light c [defaultCompartment] -> CPD-1909 Light c [defaultCompartment] + PROTON_Light [cytosol] + NADPH_Light [cytosol]. --MENTHOL-DEHYDROGENASE-RXN Light c, no gene assigned.
- OXYGEN-MOLECULE Light c [defaultCompartment] + CPD-1041 Light c [defaultCompartment] + PROTON_Light [cytosol] + NADPH_Light [cytosol] -> NADP_Light [cytosol] + CPD-648 Light c [defaultCompartment] + 2 WATER_Light [cytosol]. 1.14.13.68-RXN Light c, no gene assigned.
- NADP_Light [cytosol] + CPD-5846 Light c [defaultCompartment] -> CARBON-DIOXIDE Light c [defaultCompartment] + 4-ALPHA-METHYL-5-ALPHA-CHOLEST-7-EN-3-ON Light c [defaultCompartment] + NADPH_Light [cytosol]. 1.1.1.170-RXN-(NADP) Light c, no gene assigned.
- 3 OXYGEN-MOLECULE Light c [defaultCompartment] + OBTUSIFOLIOL_Light [cytosol] + 2 PROTON_Light [cytosol] + 3 NADPH_Light [cytosol] -> 3 NADP_Light [cytosol] + FORMATE_Light [cytosol] + ALPHA-METHYL-5-ALPHA-ERGOSTA Light c [defaultCompartment] + 4 WATER_Light [cytosol]. 1.14.13.70-RXN Light c, no gene assigned.
- THF_Light [cytosol] + FORMATE_Light [cytosol] + ATP_Light [cytosol] -> Pi_Light [cytosol] + ADP_Light [cytosol] + 10-FORMYL-THF Light c [defaultCompartment]. FORMATETHFLIG-RXN Light c, no gene assigned.
- Pi_Light [cytosol] + GDP-MANNOSE Light c [defaultCompartment] -> MANNOSE-1P Light c [defaultCompartment] + GDP_Light [cytosol] + PROTON_Light [cytosol]. MANNPGUANYLTRANGDP-RXN Light c, no gene assigned.
- GDP_Light [cytosol] + Red-Thioredoxin Light c [defaultCompartment] -> DGDP_Light [cytosol] + Ox-Thioredoxin Light c [defaultCompartment] + WATER_Light [cytosol]. GDPREDUCT-RXN Light c, no gene assigned.
- OXYGEN-MOLECULE Light c [defaultCompartment] + SPERMINE_Light [cytosol] + WATER_Light [cytosol] -> SPERMIDINE_Light [cytosol] + CPD-6082 Light c [defaultCompartment] + HYDROGEN-PEROXIDE Light c [defaultCompartment]. 1.5.3.17-RXN Light c, no gene assigned.
- 3 P-COUMAROYL-COA Light c [defaultCompartment] + SPERMIDINE_Light [cytosol] -> 3 CO-A Light c [defaultCompartment] + 3 PROTON_Light [cytosol] + CPD-12212 Light c [defaultCompartment]. RXN-11257 Light c, no gene assigned.
- S-N-METHYLCOCLAURINE Light c [defaultCompartment] + OXYGEN-MOLECULE Light c [defaultCompartment] + PROTON_Light [cytosol] + NADPH_Light [cytosol] -> NADP_Light [cytosol] + 3-HYDROXY-N-METHYL-S-COCLAURINE Light c [defaultCompartment] + WATER_Light [cytosol]. 1.14.13.71-RXN Light c, no gene assigned.
- NADP_Light [cytosol] + CPD-56 Light c [defaultCompartment] -> TETRAHYD-CPD Light c [defaultCompartment] + PROTON_Light [cytosol] + NADPH_Light [cytosol]. 1.1.1.252-RXN Light c, no gene assigned.
- 44-DIMETHYL-5ALPHA-CHOLEST-7-EN-3BET Light c [defaultCompartment] + OXYGEN-MOLECULE Light c [defaultCompartment] + PROTON_Light [cytosol] + NADPH_Light [cytosol] -> NADP_Light [cytosol] + CPD-5847 Light c [defaultCompartment] + 2 WATER_Light [cytosol]. 1.14.13.72-RXN-(NADP) Light c, no gene assigned.
- NADP_Light [cytosol] + ALPHA-HYDROXY-915-DIOXOPROSTANOATE Light c [defaultCompartment] -> HYDROXY-915-DIOXOPROSTA-13-ENOATE Light c [defaultCompartment] + PROTON_Light [cytosol] + NADPH_Light [cytosol]. 15-OXOPROSTAGLANDIN-13-REDUCTASE-RXN-(NADP) Light c, no gene assigned.
- OXYGEN-MOLECULE Light c [defaultCompartment] + PROTON_Light [cytosol] + TABERSONINE_Light [cytosol] + NADPH_Light [cytosol] -> NADP_Light [cytosol] + 16-HYDROXYTABERSONINE Light c [defaultCompartment] + WATER_Light [cytosol]. 1.14.13.73-RXN Light c, no gene assigned.
- NADP_Light [cytosol] + PALMITALDEHYDE_Light [cytosol] -> CPD-292 Light c [defaultCompartment] + PROTON_Light [cytosol] + NADPH_Light [cytosol]. 2-HEXADECENAL-REDUCTASE-RXN Light c, no gene assigned.
- OXYGEN-MOLECULE Light c [defaultCompartment] + PROTON_Light [cytosol] + TAXA-42011-DIEN-5A-OL Light c [defaultCompartment] + NADPH_Light [cytosol] -> NADP_Light [cytosol] + TAXA-42011-DIEN-5A13A-DIOL Light c [defaultCompartment] + WATER_Light [cytosol]. 1.14.13.77-RXN Light c, no gene assigned.
- NADP_Light [cytosol] + S-3-HYDROXYBUTANOYL-COA Light c [defaultCompartment] -> PROTON_Light [cytosol] + ACETOACETYL-COA Light c [defaultCompartment] + NADPH_Light [cytosol]. 3-HYDROXYBUTYRYL-COA-DEHYDROGENASE-RXN Light c, no gene assigned.
- CPD1F-128 Light c [defaultCompartment] + OXYGEN-MOLECULE Light c [defaultCompartment] + PROTON_Light [cytosol] + NADPH_Light [cytosol] -> NADP_Light [cytosol] + ENT-KAUR-16-EN-19-OL Light c [defaultCompartment] + WATER_Light [cytosol]. 1.14.13.78-RXN Light c, no gene assigned.
- NADP_Light [cytosol] + CPD-2961 Light c [defaultCompartment] -> RIBULOSE-5P Light c [defaultCompartment] + CARBON-DIOXIDE Light c [defaultCompartment] + NADPH_Light [cytosol]. 6PGLUCONDEHYDROG-RXN Light c, no gene assigned.
- CPD1F-132 Light c [defaultCompartment] + OXYGEN-MOLECULE Light c [defaultCompartment] + PROTON_Light [cytosol] + NADPH_Light [cytosol] -> NADP_Light [cytosol] + CPD1F-136 Light c [defaultCompartment] + WATER_Light [cytosol]. 1.14.13.79-RXN Light c, no gene assigned.
- NADP_Light [cytosol] + D-SORBITOL-6-P Light c [defaultCompartment] -> GLC-6-P Light c [defaultCompartment] + PROTON_Light [cytosol] + NADPH_Light [cytosol]. ALDOSE-6-PHOSPHATE-REDUCTASE-NADPH-RXN Light c, no gene assigned.
- OXYGEN-MOLECULE Light c [defaultCompartment] + PROTON_Light [cytosol] + NN-DIMETHYLANILINE Light c [defaultCompartment] + NADPH_Light [cytosol] -> NADP_Light [cytosol] + NN-DIMETHYLANILINE-N-OXIDE Light c [defaultCompartment] + WATER_Light [cytosol]. 1.14.13.8-RXN Light c, no gene assigned.
- NADP_Light [cytosol] + ALLYL-ALCOHOL Light c [defaultCompartment] -> ACROLEIN_Light [cytosol] + PROTON_Light [cytosol] + NADPH_Light [cytosol]. ALLYL-ALCOHOL-DEHYDROGENASE-RXN Light c, no gene assigned.
- ACROLEIN_Light [cytosol] + PROTON_Light [cytosol] + NADPH_Light [cytosol] -> NADP_Light [cytosol] + CPD-665 Light c [defaultCompartment]. RXN-12281 Light c, no gene assigned.
- NADP_Light [cytosol] + CINNAMYL-ALC Light c [defaultCompartment] -> CINNAMALDEHYDE_Light [cytosol] + PROTON_Light [cytosol] + NADPH_Light [cytosol]. CINNAMYL-ALCOHOL-DEHYDROGENASE-RXN Light c, no gene assigned.
- OXYGEN-MOLECULE Light c [defaultCompartment] + CINNAMALDEHYDE_Light [cytosol] + WATER_Light [cytosol] -> HYDROGEN-PEROXIDE Light c [defaultCompartment] + PROTON_Light [cytosol] + CPD-674 Light c [defaultCompartment]. RXN-8089 Light c, no gene assigned.
- OXYGEN-MOLECULE Light c [defaultCompartment] + PROTON_Light [cytosol] + CPD-693 Light c [defaultCompartment] + NADPH_Light [cytosol] -> NADP_Light [cytosol] + CPD-7234 Light c [defaultCompartment] + WATER_Light [cytosol]. 1.14.13.93-RXN Light c, no gene assigned.
- NADP_Light [cytosol] + T2-DECENOYL-COA Light c [defaultCompartment] -> T2-C4-DECADIENYL-COA Light c [defaultCompartment] + PROTON_Light [cytosol] + NADPH_Light [cytosol]. DIENOYLCOAREDUCT-RXN Light c, no gene assigned.
- OXYGEN-MOLECULE Light c [defaultCompartment] + CPD-3061 Light c [defaultCompartment] + NADPH_Light [cytosol] -> NADP_Light [cytosol] + LICODIONE_Light [cytosol] + WATER_Light [cytosol]. 1.14.13.87-RXN-(NADP) Light c, no gene assigned.
- NADP_Light [cytosol] + DTDP-RHAMNOSE Light c [defaultCompartment] -> DTDP-DEOH-DEOXY-MANNOSE Light c [defaultCompartment] + PROTON_Light [cytosol] + NADPH_Light [cytosol]. DTDPDEHYRHAMREDUCT-RXN Light c, no gene assigned.
- CPD-4186 Light c [defaultCompartment] + OXYGEN-MOLECULE Light c [defaultCompartment] + PROTON_Light [cytosol] + NADPH_Light [cytosol] -> NADP_Light [cytosol] + CPD-4187 Light c [defaultCompartment] + 2 WATER_Light [cytosol]. 1.14.21.6-RXN-(NADP) Light c, no gene assigned.
- NADP_Light [cytosol] + CPD-352 Light c [defaultCompartment] -> ESTRONE_Light [cytosol] + PROTON_Light [cytosol] + NADPH_Light [cytosol]. ESTRADIOL-17-BETA-DEHYDROGENASE-RXN-(NADP) Light c, no gene assigned.
- OXYGEN-MOLECULE Light c [defaultCompartment] + PROTON_Light [cytosol] + NADPH_Light [cytosol] + LINOLEIC_ACID_Light [cytosol] -> NADP_Light [cytosol] + CREPENYNATE_Light [cytosol] + 2 WATER_Light [cytosol]. 1.14.99.33-RXN-(NADP) Light c, no gene assigned.
- NADP_Light [cytosol] + CPD-2042 Light c [defaultCompartment] -> PROTON_Light [cytosol] + CPD-2043 Light c [defaultCompartment] + NADPH_Light [cytosol]. FLAVANONE-4-REDUCTASE-RXN Light c, no gene assigned.
- URACIL_Light [cytosol] + PROTON_Light [cytosol] + NADPH_Light [cytosol] -> NADP_Light [cytosol] + DI-H-URACIL Light c [defaultCompartment]. 1.3.1.2-RXN Light c, no gene assigned.
- NADP_Light [cytosol] + GLC-6-P Light c [defaultCompartment] -> D-6-P-GLUCONO-DELTA-LACTONE Light c [defaultCompartment] + PROTON_Light [cytosol] + NADPH_Light [cytosol]. GLU6PDEHYDROG-RXN Light c, no gene assigned.
- OXYGEN-MOLECULE Light c [defaultCompartment] + PROTON_Light [cytosol] + LOGANIN_Light [cytosol] + NADPH_Light [cytosol] -> NADP_Light [cytosol] + SECOLOGANIN-CPD Light c [defaultCompartment] + 2 WATER_Light [cytosol]. 1.3.3.9-RXN Light c, no gene assigned.
- NADP_Light [cytosol] + GLC_Light [cytosol] -> PROTON_Light [cytosol] + GLC-D-LACTONE Light c [defaultCompartment] + NADPH_Light [cytosol]. GLUCOSE-1-DEHYDROGENASE-RXN-(NADP) Light c, no gene assigned.
- PROTON_Light [cytosol] + 2-KETOGLUTARATE Light c [defaultCompartment] + LYS_Light [cytosol] + NADPH_Light [cytosol] -> NADP_Light [cytosol] + SACCHAROPINE_Light [cytosol] + WATER_Light [cytosol]. 1.5.1.8-RXN Light c, no gene assigned.
- NADP_Light [cytosol] + L-GULONATE Light c [defaultCompartment] -> PROTON_Light [cytosol] + GLUCURONATE_Light [cytosol] + NADPH_Light [cytosol]. GLUCURONATE-REDUCTASE-RXN Light c, no gene assigned.
- ATP_Light [cytosol] + GLUCURONATE_Light [cytosol] -> CPD-510 Light c [defaultCompartment] + PROTON_Light [cytosol] + ADP_Light [cytosol]. GLUCURONOKINASE-RXN Light c, no gene assigned.
- OXYGEN-MOLECULE Light c [defaultCompartment] + 2 PROTON_Light [cytosol] + STEAROYL-COA Light c [defaultCompartment] + 2 FERROCYTOCHROME-B5 Light c [defaultCompartment] -> 2 FERRICYTOCHROME-B5 Light c [defaultCompartment] + OLEOYL-COA Light c [defaultCompartment] + 2 WATER_Light [cytosol]. 1.14.19.1-RXN Light c, no gene assigned.
- OXYGEN-MOLECULE Light c [defaultCompartment] + S-PRENYL-L-CYSTEINE Light c [defaultCompartment] + WATER_Light [cytosol] -> HYDROGEN-PEROXIDE Light c [defaultCompartment] + CYS_Light [cytosol] + PRENAL_Light [cytosol]. 1.8.3.5-RXN Light c, no gene assigned.
- CYS-tRNAs Light c [defaultCompartment] + PROTON_Light [cytosol] + CYS_Light [cytosol] + ATP_Light [cytosol] -> AMP_Light [cytosol] + Charged-CYS-tRNAs Light c [defaultCompartment] + PPI_Light [cytosol]. CYSTEINE--TRNA-LIGASE-RXN Light c, no gene assigned.
- UDP-GLUCOSE Light c [defaultCompartment] + PPI_Light [cytosol] -> GLC-1-P Light c [defaultCompartment] + UTP_Light [cytosol] + PROTON_Light [cytosol]. RXN-11505 Light c, no gene assigned.
- CPD-729 Light c [defaultCompartment] + PROTON_Light [cytosol] + NADPH_Light [cytosol] -> NADP_Light [cytosol] + CPD-730 Light c [defaultCompartment]. 12-OXOPHYTODIENOATE-REDUCTASE-RXN Light c, no gene assigned.
- NADP_Light [cytosol] + THREO-DS-ISO-CITRATE Light c [defaultCompartment] <-> 2-KETOGLUTARATE Light c [defaultCompartment] + CARBON-DIOXIDE Light c [defaultCompartment] + NADPH_Light [cytosol]. ISOCITDEH-RXN Light c, no gene assigned.
- 2-DEHYDROPANTOATE Light c [defaultCompartment] + PROTON_Light [cytosol] + NADPH_Light [cytosol] -> NADP_Light [cytosol] + L-PANTOATE Light c [defaultCompartment]. 2-DEHYDROPANTOATE-REDUCT-RXN Light c, no gene assigned.
- NADP_Light [cytosol] + XYLITOL_Light [cytosol] -> L-XYLULOSE Light c [defaultCompartment] + PROTON_Light [cytosol] + NADPH_Light [cytosol]. L-XYLULOSE-REDUCTASE-RXN Light c, no gene assigned.
- 24-DICHLOROPHENOL Light c [defaultCompartment] + OXYGEN-MOLECULE Light c [defaultCompartment] + PROTON_Light [cytosol] + NADPH_Light [cytosol] -> NADP_Light [cytosol] + 35-DICHLOROCATECHOL Light c [defaultCompartment] + WATER_Light [cytosol]. 24-DICHLOROPHENOL-6-MONOOXYGENASE-RXN Light c, no gene assigned.
- NADP_Light [cytosol] + MAL_Light [cytosol] -> PYRUVATE_Light [cytosol] + CARBON-DIOXIDE Light c [defaultCompartment] + NADPH_Light [cytosol]. MALIC-NADP-RXN Light c, no gene assigned.
- CINNAMOYL-COA Light c [defaultCompartment] + PROTON_Light [cytosol] + NADPH_Light [cytosol] -> NADP_Light [cytosol] + CINNAMALDEHYDE_Light [cytosol] + CO-A Light c [defaultCompartment]. CINNAMOYL-COA-REDUCTASE-RXN Light c, no gene assigned.
- NADP_Light [cytosol] + MANNITOL-1P Light c [defaultCompartment] -> MANNOSE-6P Light c [defaultCompartment] + PROTON_Light [cytosol] + NADPH_Light [cytosol]. MANNOSE-6-PHOSPHATE-6-REDUCTASE-RXN Light c, no gene assigned.
- DIHYDROKAEMPFEROL-CMPD Light c [defaultCompartment] + 2 PROTON_Light [cytosol] + NADPH_Light [cytosol] -> NADP_Light [cytosol] + LEUCOPELARGONIDIN-CMPD Light c [defaultCompartment]. DIHYDROKAEMPFEROL-4-REDUCTASE-RXN Light c, no gene assigned.
- NADP_Light [cytosol] + METHYLENE-THF Light c [defaultCompartment] -> 5-10-METHENYL-THF Light c [defaultCompartment] + NADPH_Light [cytosol]. METHYLENETHFDEHYDROG-NADP-RXN Light c, no gene assigned.
- 2-TRANS6-TRANS-FARNESAL Light c [defaultCompartment] + PROTON_Light [cytosol] + NADPH_Light [cytosol] -> NADP_Light [cytosol] + 2-TRANS6-TRANS-FARNESOL Light c [defaultCompartment]. FARNESOL-DEHYDROGENASE-RXN Light c, no gene assigned.
- NADP_Light [cytosol] + CPD-316 Light c [defaultCompartment] -> RIBOFLAVIN_Light [cytosol] + 2 PROTON_Light [cytosol] + NADPH_Light [cytosol]. NADPH-DEHYDROGENASE-FLAVIN-RXN Light c, no gene assigned.
- OXIDIZED-GLUTATHIONE Light c [defaultCompartment] + PROTON_Light [cytosol] + NADPH_Light [cytosol] -> NADP_Light [cytosol] + 2 GLUTATHIONE_Light [cytosol]. GLUTATHIONE-REDUCT-NADPH-RXN Light c, no gene assigned.
- 2 GLUTATHIONE_Light [cytosol] + L-DEHYDRO-ASCORBATE Light c [defaultCompartment] -> ASCORBATE_Light [cytosol] + OXIDIZED-GLUTATHIONE Light c [defaultCompartment]. 1.8.5.1-RXN Light c, no gene assigned.
- OXYGEN-MOLECULE Light c [defaultCompartment] + ASCORBATE_Light [cytosol] + WATER_Light [cytosol] -> OXALATE_Light [cytosol] + 2 PROTON_Light [cytosol] + L-THREONATE Light c [defaultCompartment]. ASCORBATE-23-DIOXYGENASE-RXN Light c, no gene assigned.
- OXALATE_Light [cytosol] + 2 PROTON_Light [cytosol] + OXYGEN-MOLECULE Light c [defaultCompartment] -> HYDROGEN-PEROXIDE Light c [defaultCompartment] + 2 CARBON-DIOXIDE Light c [defaultCompartment]. OXALATE-OXIDASE-RXN Light c, no gene assigned.
- 2 GLUTATHIONE_Light [cytosol] + HYDROGEN-PEROXIDE Light c [defaultCompartment] -> OXIDIZED-GLUTATHIONE Light c [defaultCompartment] + 2 WATER_Light [cytosol]. GLUTATHIONE-PEROXIDASE-RXN Light c, no gene assigned.
- UDP-GLUCOSE Light c [defaultCompartment] + LIMONIN_Light [cytosol] + WATER_Light [cytosol] -> GLUCOSYL-LIMONIN Light c [defaultCompartment] + UDP_Light [cytosol] + 2 PROTON_Light [cytosol]. 2.4.1.210-RXN Light c, no gene assigned.
- 2-KETOGLUTARATE Light c [defaultCompartment] + THIAMINE-PYROPHOSPHATE Light c [defaultCompartment] + 5 PROTON_Light [cytosol] -> SUCCINATE-SEMIALDEHYDE-THIAMINE-PPI Light c [defaultCompartment] + CARBON-DIOXIDE Light c [defaultCompartment]. 2-OXOGLUT-DECARBOX-RXN Light c, no gene assigned.
- ISOCHORISMATE_Light [cytosol] + SUCCINATE-SEMIALDEHYDE-THIAMINE-PPI Light c [defaultCompartment] -> THIAMINE-PYROPHOSPHATE Light c [defaultCompartment] + PYRUVATE_Light [cytosol] + 4 PROTON_Light [cytosol] + SUCCINYL-OH-CYCLOHEXADIENE-COOH Light c [defaultCompartment]. SHCHCSYNTH-RXN Light c, no gene assigned.
- 3 MALONYL-COA Light c [defaultCompartment] + ISOVALERYL-COA Light c [defaultCompartment] + 3 PROTON_Light [cytosol] -> 3-METHYL-1-246-TRIHYDROXYPHENYLBUTAN Light c [defaultCompartment] + 4 CO-A Light c [defaultCompartment] + 3 CARBON-DIOXIDE Light c [defaultCompartment]. 2.3.1.156-RXN Light c, no gene assigned.
- CPD-4211 Light c [defaultCompartment] + 3-METHYL-1-246-TRIHYDROXYPHENYLBUTAN Light c [defaultCompartment] -> CPD-7109 Light c [defaultCompartment] + PROTON_Light [cytosol] + PPI_Light [cytosol]. RXN-7811 Light c, no gene assigned.
- OCTAPRENYL-DIPHOSPHATE Light c [defaultCompartment] + 5 PPI_Light [cytosol] -> 5 DELTA3-ISOPENTENYL-PP Light c [defaultCompartment] + FARNESYL-PP Light c [defaultCompartment]. RXN-8992 Light c, no gene assigned.
- DELTA3-ISOPENTENYL-PP Light c [defaultCompartment] + CPD-4211 Light c [defaultCompartment] -> GERANYL-PP Light c [defaultCompartment] + PPI_Light [cytosol]. GPPSYN-RXN Light c, no gene assigned.
- ALL-TRANS-HEXAPRENYL-DIPHOSPHATE Light c [defaultCompartment] + 3 PPI_Light [cytosol] -> 3 DELTA3-ISOPENTENYL-PP Light c [defaultCompartment] + FARNESYL-PP Light c [defaultCompartment]. TRANS-PENTAPRENYLTRANSFERASE-RXN Light c, no gene assigned.
- GERANYLGERANYL-PP Light c [defaultCompartment] + 5 DELTA3-ISOPENTENYL-PP Light c [defaultCompartment] -> SOLANESYL-PYROPHOSPHATE Light c [defaultCompartment] + 5 PROTON_Light [cytosol] + 5 PPI_Light [cytosol]. RXN-11486 Light c, no gene assigned.
- PPI_Light [cytosol] + x_UMP_Light [defaultCompartment] <-> RNA-processing-cost Light c [defaultCompartment] + UTP_Light [cytosol]. UMP_Light_biomass, no gene assigned.
- CPD-490 Light c [defaultCompartment] + UTP_Light [cytosol] + PROTON_Light [cytosol] -> UDP-D-XYLOSE Light c [defaultCompartment] + PPI_Light [cytosol]. 2.7.7.11-RXN Light c, no gene assigned.
- PPI_Light [cytosol] + XANTHOSINE-5-PHOSPHATE Light c [defaultCompartment] -> PRPP_Light [cytosol] + XANTHINE_Light [cytosol]. XANPRIBOSYLTRAN-RXN Light c, no gene assigned.
- x_dAMP_Light [defaultCompartment] + PPI_Light [cytosol] <-> DATP_Light [cytosol] + DNA-processing-cost Light c [defaultCompartment]. dAMP_Light_biomass, no gene assigned.
- x_dCMP_Light [defaultCompartment] + PPI_Light [cytosol] <-> DCTP_Light [cytosol] + DNA-processing-cost Light c [defaultCompartment]. dCMP_Light_biomass, no gene assigned.
- PPI_Light [cytosol] + x_dGMP_Light [defaultCompartment] <-> DGTP_Light [cytosol] + DNA-processing-cost Light c [defaultCompartment]. dGMP_Light_biomass, no gene assigned.
- DGTP_Light [cytosol] + CPD-12377 Light c [defaultCompartment] -> 2 PROTON_Light [cytosol] + CPD0-1905 Light c [defaultCompartment]. RXN-11410 Light c, no gene assigned.
- 2-KETOGLUTARATE Light c [defaultCompartment] + ISOCHORISMATE_Light [cytosol] + 2 PROTON_Light [cytosol] -> CPD-9924 Light c [defaultCompartment] + CARBON-DIOXIDE Light c [defaultCompartment]. 2.5.1.64-RXN Light c, no gene assigned.
- CPD-9924 Light c [defaultCompartment] -> CPD-9923 Light c [defaultCompartment] + PROTON_Light [cytosol] + PYRUVATE_Light [cytosol]. RXN-9310 Light c, no gene assigned.
- PHOSPHORYL-CHOLINE Light c [defaultCompartment] + CTP_Light [cytosol] + PROTON_Light [cytosol] -> CDP-CHOLINE Light c [defaultCompartment] + PPI_Light [cytosol]. 2.7.7.15-RXN Light c, no gene assigned.
- x_dTMP_Light [defaultCompartment] + PPI_Light [cytosol] <-> TTP_Light [cytosol] + DNA-processing-cost Light c [defaultCompartment]. dTMP_Light_biomass, no gene assigned.
- CDP-CHOLINE Light c [defaultCompartment] + WATER_Light [cytosol] -> PHOSPHORYL-CHOLINE Light c [defaultCompartment] + CMP_Light [cytosol] + 2 PROTON_Light [cytosol]. RXN-9614 Light c, no gene assigned.
- CPD-488 Light c [defaultCompartment] + GTP_Light [cytosol] + PROTON_Light [cytosol] -> GUANOSINE_DIPHOSPHATE_FUCOSE_Light [cytosol] + PPI_Light [cytosol]. 2.7.7.30-RXN Light c, no gene assigned.
- GLC-1-P Light c [defaultCompartment] + GTP_Light [cytosol] + PROTON_Light [cytosol] -> GDP-D-GLUCOSE Light c [defaultCompartment] + PPI_Light [cytosol]. 2.7.7.34-RXN Light c, no gene assigned.
- GDP-D-GLUCOSE Light c [defaultCompartment] -> GDP_Light [cytosol] + CELLULOSE_Light [cytosol]. CELLULOSE-SYNTHASE-GDP-FORMING-RXN Light c, no gene assigned.
- x_Cellulose_Light [defaultCompartment] <-> CELLULOSE_Light [cytosol]. Cellulose_Light_biomass, no gene assigned.
- GDP-D-GLUCOSE Light c [defaultCompartment] + Pi_Light [cytosol] -> GDP_Light [cytosol] + PROTON_Light [cytosol] + GLC-1-P Light c [defaultCompartment]. RXN-10786 Light c, no gene assigned.
- CPD-406 Light c [defaultCompartment] + CTP_Light [cytosol] + PROTON_Light [cytosol] -> CDP-N-METHYLETHANOLAMIN Light c [defaultCompartment] + PPI_Light [cytosol]. 2.7.7.57-RXN Light c, no gene assigned.
- PROTON_Light [cytosol] + 1-CARBOXYVINYL-CARBOXYPHOSPHONATE Light c [defaultCompartment] -> 3-HYDROHYDROXYPHOSPHORYLPYRUVATE Light c [defaultCompartment] + CARBON-DIOXIDE Light c [defaultCompartment]. 2.7.8.23-RXN Light c, no gene assigned.
- H2CO3_Light [cytosol] <-> CARBON-DIOXIDE Light c [defaultCompartment] + WATER_Light [cytosol]. CARBODEHYDRAT-RXN Light c, no gene assigned.
- 2-KETO-ISOVALERATE Light c [defaultCompartment] + METHYLENE-THF Light c [defaultCompartment] + WATER_Light [cytosol] -> 2-DEHYDROPANTOATE Light c [defaultCompartment] + THF_Light [cytosol]. 3-CH3-2-OXOBUTANOATE-OH-CH3-XFER-RXN Light c, no gene assigned.
- SER_Light [cytosol] + THF_Light [cytosol] <-> METHYLENE-THF Light c [defaultCompartment] + GLY_Light [cytosol] + WATER_Light [cytosol]. GLYOHMETRANS-RXN Light c, no gene assigned.
- GLY_Light [cytosol] + L-GAMMA-GLUTAMYLCYSTEINE Light c [defaultCompartment] + ATP_Light [cytosol] -> Pi_Light [cytosol] + ADP_Light [cytosol] + PROTON_Light [cytosol] + GLUTATHIONE_Light [cytosol]. GLUTATHIONE-SYN-RXN Light c, no gene assigned.
- x_GLUTATHIONE_Light [defaultCompartment] <-> GLUTATHIONE_Light [cytosol]. GLUTATHIONE_Light_biomass, no gene assigned.
- GLUTATHIONE_Light [cytosol] + METHYL-GLYOXAL Light c [defaultCompartment] -> S-LACTOYL-GLUTATHIONE Light c [defaultCompartment]. GLYOXI-RXN Light c, no gene assigned.
- S-LACTOYL-GLUTATHIONE Light c [defaultCompartment] + WATER_Light [cytosol] -> GLUTATHIONE_Light [cytosol] + D-LACTATE Light c [defaultCompartment] + PROTON_Light [cytosol]. GLYOXII-RXN Light c, no gene assigned.
- GLUTATHIONE_Light [cytosol] + 1-CHLORO-24-DINITROBENZENE Light c [defaultCompartment] -> S-24-DINITROPHENYLGLUTATHIONE Light c [defaultCompartment] + PROTON_Light [cytosol] + CL- Light c [defaultCompartment]. GST-RXN Light c, no gene assigned.
- PROTON_Light [cytosol] + CIS-ACONITATE Light c [defaultCompartment] + 2-KETOGLUTARATE Light m [defaultCompartment] <-> CIS-ACONITATE Light m [defaultCompartment] + PROTON_Light [mitochondrion] + 2-KETOGLUTARATE Light c [defaultCompartment]. 2KG ACONITATE Light mc, no gene assigned.
- 2 PROTON_Light [mitochondrion] + UBIQUINOL_Light [mitochondrion] + 2 Cytochromes-C-Oxidized Light m [defaultCompartment] -> 2 Cytochromes-C-Reduced Light m [defaultCompartment] + UBIQUINONE_Light [mitochondrion] + 4 Pumped-PROTON Light m [defaultCompartment]. 1.10.2.2-RXN Light m, no gene assigned.
- 4 Cytochromes-C-Reduced Light m [defaultCompartment] + 8 PROTON_Light [mitochondrion] + OXYGEN-MOLECULE Light m [defaultCompartment] -> 4 Cytochromes-C-Oxidized Light m [defaultCompartment] + 2 WATER_Light [mitochondrion] + 4 Pumped-PROTON Light m [defaultCompartment]. CYTOCHROME-C-OXIDASE-RXN Light m, no gene assigned.
- WATER_Light [mitochondrion] + CPD-12173 Light m [defaultCompartment] -> PROTON_Light [mitochondrion] + CO-A Light m [defaultCompartment] + CPD-12175 Light m [defaultCompartment]. 3-HYDROXYISOBUTYRYL-COA-HYDROLASE-RXN Light m, no gene assigned.
- CIT_Light [cytosol] + PROTON_Light [cytosol] + 2-KETOGLUTARATE Light m [defaultCompartment] <-> CIT_Light [mitochondrion] + PROTON_Light [mitochondrion] + 2-KETOGLUTARATE Light c [defaultCompartment]. 2KG CIT Light mc, no gene assigned.
- CIT_Light [mitochondrion] <-> CIS-ACONITATE Light m [defaultCompartment] + WATER_Light [mitochondrion]. ACONITATEDEHYDR-RXN Light m, no gene assigned.
- WATER_Light [mitochondrion] + ACETYL-COA Light m [defaultCompartment] -> ACET_Light [mitochondrion] + PROTON_Light [mitochondrion] + CO-A Light m [defaultCompartment]. ACETYL-COA-HYDROLASE-RXN Light m, no gene assigned.
- ACET_Light [mitochondrion] <-> ACET_Light [cytosol]. ACET_Light_mc, no gene assigned.
- ACET_Light [compartment p] <-> ACET_Light [cytosol]. ACET_Light_pc, no gene assigned.
- ACET_Light [compartment x] <-> ACET_Light [cytosol]. ACET_Light_xc, no gene assigned.
- THREO-DS-ISO-CITRATE Light c [defaultCompartment] + PROTON_Light [cytosol] + 2-KETOGLUTARATE Light m [defaultCompartment] <-> PROTON_Light [mitochondrion] + THREO-DS-ISO-CITRATE Light m [defaultCompartment] + 2-KETOGLUTARATE Light c [defaultCompartment]. 2KG ISOCITRATE Light mc, no gene assigned.
- NADPH_Light [mitochondrion] + OXIDIZED-GLUTATHIONE Light m [defaultCompartment] + PROTON_Light [mitochondrion] -> NADP_Light [mitochondrion] + 2 GLUTATHIONE_Light [mitochondrion]. GLUTATHIONE-REDUCT-NADPH-RXN Light m, no gene assigned.
- L-DEHYDRO-ASCORBATE Light m [defaultCompartment] + 2 GLUTATHIONE_Light [mitochondrion] -> ASCORBATE_Light [mitochondrion] + OXIDIZED-GLUTATHIONE Light m [defaultCompartment]. 1.8.5.1-RXN Light m, no gene assigned.
- CPD-330 Light c [defaultCompartment] + ASCORBATE_Light [mitochondrion] <-> ASCORBATE_Light [cytosol] + CPD-330 Light m [defaultCompartment]. ASCORBATE CPD-330 Light mc, no gene assigned.
- x_ASCORBATE_Light [defaultCompartment] <-> ASCORBATE_Light [cytosol]. ASCORBATE_Light_biomass, no gene assigned.
- OXYGEN-MOLECULE Light c [defaultCompartment] + ASCORBATE_Light [cytosol] + DOPAMINE_Light [cytosol] -> NOREPINEPHRINE_Light [cytosol] + PROTON_Light [cytosol] + L-DEHYDRO-ASCORBATE Light c [defaultCompartment] + WATER_Light [cytosol]. DOPAMINE-BETA-MONOOXYGENASE-RXN Light c, no gene assigned.
- CPD-603 Light c [defaultCompartment] + PROTON_Light [cytosol] + WATER_Light [cytosol] -> ASN_Light [cytosol]. 3-CYANOALANINE-HYDRATASE-RXN Light c, no gene assigned.
- ASN_Light [cytosol] + WATER_Light [cytosol] -> AMMONIA_Light [cytosol] + PROTON_Light [cytosol] + L-ASPARTATE Light c [defaultCompartment]. ASPARAGHYD-RXN Light c, no gene assigned.
- XANTHOSINE-5-PHOSPHATE Light c [defaultCompartment] + AMMONIA_Light [cytosol] + ATP_Light [cytosol] -> PROTON_Light [cytosol] + AMP_Light [cytosol] + PPI_Light [cytosol] + GMP_Light [cytosol]. GMP-SYN-NH3-RXN Light c, no gene assigned.
- PROTON_Light [cytosol] + INDOLE_PYRUVATE_Light [cytosol] -> INDOLE_ACETALDEHYDE_Light [cytosol] + CARBON-DIOXIDE Light c [defaultCompartment]. 4.1.1.74-RXN Light c, no gene assigned.
- OXYGEN-MOLECULE Light c [defaultCompartment] + INDOLE_ACETALDEHYDE_Light [cytosol] + WATER_Light [cytosol] -> HYDROGEN-PEROXIDE Light c [defaultCompartment] + INDOLE_ACETATE_AUXIN_Light [cytosol] + PROTON_Light [cytosol]. INDOLE-3-ACETALDEHYDE-OXIDASE-RXN Light c, no gene assigned.
- INDOLE_ACETATE_AUXIN_Light [cytosol] + UDP-GLUCOSE Light c [defaultCompartment] -> CPD-1102 Light c [defaultCompartment] + UDP_Light [cytosol]. 2.4.1.121-RXN Light c, no gene assigned.
- CPD-1825 Light c [defaultCompartment] + PROTON_Light [cytosol] + UDP_Light [cytosol] -> UDP-L-ARABINOSE Light c [defaultCompartment] + Pi_Light [cytosol]. RXN-7381 Light c, no gene assigned.
- OXALACETIC_ACID_Light [mitochondrion] + Pi_Light [cytosol] <-> Pi_Light [mitochondrion] + OXALACETIC_ACID_Light [cytosol]. OAA_Pi_Light_mc, no gene assigned.
- OXALACETIC_ACID_Light [cytosol] + 2-KETOGLUTARATE Light m [defaultCompartment] <-> 2-KETOGLUTARATE Light c [defaultCompartment] + OXALACETIC_ACID_Light [mitochondrion]. 2KG OAA Light mc, no gene assigned.
- L-ASPARTATE Light m [defaultCompartment] + 2-KETOGLUTARATE Light m [defaultCompartment] <-> OXALACETIC_ACID_Light [mitochondrion] + GLT_Light [mitochondrion]. ASPAMINOTRANS-RXN Light m, no gene assigned.
- L-ALPHA-ALANINE Light m [defaultCompartment] + 2-KETOGLUTARATE Light m [defaultCompartment] <-> GLT_Light [mitochondrion] + PYRUVATE_Light [mitochondrion]. ALANINE-AMINOTRANSFERASE-RXN Light m, no gene assigned.
- ILE_Light [mitochondrion] + 2-KETOGLUTARATE Light m [defaultCompartment] <-> GLT_Light [mitochondrion] + 2-KETO-3-METHYL-VALERATE Light m [defaultCompartment]. BRANCHED-CHAINAMINOTRANSFERILEU-RXN Light m, no gene assigned.
- LEU_Light [mitochondrion] + 2-KETOGLUTARATE Light m [defaultCompartment] <-> GLT_Light [mitochondrion] + 2K-4CH3-PENTANOATE Light m [defaultCompartment]. BRANCHED-CHAINAMINOTRANSFERLEU-RXN Light m, no gene assigned.
- VAL_Light [mitochondrion] + 2-KETOGLUTARATE Light m [defaultCompartment] <-> 2-KETO-ISOVALERATE Light m [defaultCompartment] + GLT_Light [mitochondrion]. BRANCHED-CHAINAMINOTRANSFERVAL-RXN Light m, no gene assigned.
- GLT_Light [mitochondrion] + ATP_Light [mitochondrion] + 7-8-DIHYDROPTEROATE Light m [defaultCompartment] -> PROTON_Light [mitochondrion] + ADP_Light [mitochondrion] + Pi_Light [mitochondrion] + DIHYDROFOLATE_Light [mitochondrion]. DIHYDROFOLATESYNTH-RXN Light m, no gene assigned.
- 3 ADP_Light [mitochondrion] + 3 Pi_Light [mitochondrion] + 10 Pumped-PROTON Light m [defaultCompartment] -> 7 PROTON_Light [mitochondrion] + 3 WATER_Light [mitochondrion] + 3 ATP_Light [mitochondrion]. Mitochondrial_ATP_Synthase_Light_m, no gene assigned.
- THF_Light [mitochondrion] + ATP_Light [mitochondrion] + FORMATE_Light [mitochondrion] -> ADP_Light [mitochondrion] + Pi_Light [mitochondrion] + 10-FORMYL-THF Light m [defaultCompartment]. FORMATETHFLIG-RXN Light m, no gene assigned.
- ADP_Light [mitochondrion] + Pi_Light [mitochondrion] + SUC-COA Light m [defaultCompartment] -> SUC_Light [mitochondrion] + ATP_Light [mitochondrion] + CO-A Light m [defaultCompartment]. SUCCCOASYN-RXN Light m, no gene assigned.
- AMINO-OH-HYDROXYMETHYL-DIHYDROPTERIDINE Light m [defaultCompartment] + ATP_Light [mitochondrion] -> AMP_Light [mitochondrion] + DIHYDROPTERIN-CH2OH-PP Light m [defaultCompartment] + PROTON_Light [mitochondrion]. H2PTERIDINEPYROPHOSPHOKIN-RXN Light m, no gene assigned.
- PPI_Light [mitochondrion] + WATER_Light [mitochondrion] + PROTON_Light [mitochondrion] <-> 2 Pi_Light [mitochondrion] + 2 Pumped-PROTON Light m [defaultCompartment]. H+ PPiase Light m, no gene assigned.
- L-ORNITHINE Light m [defaultCompartment] + CARBAMOYL-P Light m [defaultCompartment] <-> Pi_Light [mitochondrion] + PROTON_Light [mitochondrion] + L-CITRULLINE Light m [defaultCompartment]. ORNCARBAMTRANSFER-RXN Light m, no gene assigned.
- PROTON_Light [mitochondrion] + ISOVALERYL-COA Light m [defaultCompartment] + FAD_Light [mitochondrion] -> FADH2_Light [mitochondrion] + 3-METHYL-CROTONYL-COA Light m [defaultCompartment]. ISOVALERYL-COA-FAD-RXN Light m, no gene assigned.
- 3-METHYL-CROTONYL-COA Light m [defaultCompartment] + ATP_Light [mitochondrion] + HCO3_Light [mitochondrion] -> PROTON_Light [mitochondrion] + ADP_Light [mitochondrion] + Pi_Light [mitochondrion] + TRANS-3-METHYL-GLUTACONYL-COA Light m [defaultCompartment]. METHYLCROTONYL-COA-CARBOXYLASE-RXN Light m, no gene assigned.
- PROTON_Light [mitochondrion] + ASCORBATE_Light [mitochondrion] + HYDROGEN-PEROXIDE Light m [defaultCompartment] -> 2 WATER_Light [mitochondrion] + L-DEHYDRO-ASCORBATE Light m [defaultCompartment]. L-ASCORBATE-PEROXIDASE-RXN Light m, no gene assigned.
- CIS-ACONITATE Light m [defaultCompartment] + WATER_Light [mitochondrion] <-> THREO-DS-ISO-CITRATE Light m [defaultCompartment]. ACONITATEHYDR-RXN Light m, no gene assigned.
- CIT_Light [mitochondrion] + THREO-DS-ISO-CITRATE Light c [defaultCompartment] <-> THREO-DS-ISO-CITRATE Light m [defaultCompartment] + CIT_Light [cytosol]. CIT_ISOCITRATE_Light_mc, no gene assigned.
- CIT_Light [cytosol] <-> CIS-ACONITATE Light c [defaultCompartment] + WATER_Light [cytosol]. ACONITATEDEHYDR-RXN Light c, no gene assigned.
- 3-SULFINYL-PYRUVATE Light c [defaultCompartment] + WATER_Light [cytosol] -> PYRUVATE_Light [cytosol] + SO3_Light [cytosol] + PROTON_Light [cytosol]. 3-SULFINYL-PYRUVATE-SPON-RXN Light c, no gene assigned.
- P-HYDROXY-PHENYLPYRUVATE Light c [defaultCompartment] + PROTON_Light [cytosol] -> HYDRPHENYLAC-CPD Light c [defaultCompartment] + CARBON-DIOXIDE Light c [defaultCompartment]. 4.1.1.80-RXN Light c, no gene assigned.
- NADH_Light [cytosol] + HYDRPHENYLAC-CPD Light c [defaultCompartment] + PROTON_Light [cytosol] -> NAD_Light [cytosol] + CPD3O-4151 Light c [defaultCompartment]. RXN3O-4113 Light c, no gene assigned.
- NAD_Light [cytosol] + BENZYL-ALCOHOL Light c [defaultCompartment] -> NADH_Light [cytosol] + BENZALDEHYDE_Light [cytosol] + PROTON_Light [cytosol]. BENZYL-ALC-DEHYDROGENASE-RXN Light c, no gene assigned.
- BENZALDEHYDE_Light [cytosol] + OXYGEN-MOLECULE Light c [defaultCompartment] + WATER_Light [cytosol] -> HYDROGEN-PEROXIDE Light c [defaultCompartment] + BENZOATE_Light [cytosol] + PROTON_Light [cytosol]. RXN-8088 Light c, no gene assigned.
- BENZOATE_Light [cytosol] + CO-A Light c [defaultCompartment] + ATP_Light [cytosol] -> BENZOYLCOA_Light [cytosol] + AMP_Light [cytosol] + PPI_Light [cytosol]. BENZOATE--COA-LIGASE-RXN Light c, no gene assigned.
- BENZOYLCOA_Light [cytosol] + ANTHRANILATE_Light [cytosol] -> CPD-423 Light c [defaultCompartment] + CO-A Light c [defaultCompartment]. ANTHRANILATE-N-BENZOYLTRANSFERASE-RXN Light c, no gene assigned.
- FERULIC-ACID Light c [defaultCompartment] + CO-A Light c [defaultCompartment] + ATP_Light [cytosol] -> FERULOYL-COA Light c [defaultCompartment] + AMP_Light [cytosol] + PPI_Light [cytosol]. 6.2.1.34-RXN Light c, no gene assigned.
- FERULOYL-COA Light c [defaultCompartment] + PROTON_Light [cytosol] + NADPH_Light [cytosol] -> NADP_Light [cytosol] + CO-A Light c [defaultCompartment] + CONIFERYL-ALDEHYDE Light c [defaultCompartment]. RXN-1106 Light c, no gene assigned.
- NADP_Light [cytosol] + x_NADPHWorkc_Light [defaultCompartment] + WATER_Light [cytosol] <-> 0.5 OXYGEN-MOLECULE Light c [defaultCompartment] + PROTON_Light [cytosol] + NADPH_Light [cytosol]. NADPHoxc_Light_tx, no gene assigned.
- PROTON_Light [cytosol] + L-GLUTAMATE-5-P Light c [defaultCompartment] + NADPH_Light [cytosol] -> NADP_Light [cytosol] + Pi_Light [cytosol] + L-GLUTAMATE GAMMA-SEMIALDEHYDE Light c [defaultCompartment]. GLUTSEMIALDEHYDROG-RXN Light c, no gene assigned.
- x_NADP_Light [defaultCompartment] <-> NADP_Light [cytosol]. NADP_Light_biomass, no gene assigned.
- NADP_Light [cytosol] + OXYGEN-MOLECULE Light c [defaultCompartment] + PROTON_Light [cytosol] + CPD-715 Light c [defaultCompartment] -> CPD-716 Light c [defaultCompartment] + NADPH_Light [cytosol] + WATER_Light [cytosol]. RXN-11536 Light c, no gene assigned.
- OH-PYR Light c [defaultCompartment] + PROTON_Light [cytosol] + NADPH_Light [cytosol] -> NADP_Light [cytosol] + GLYCERATE_Light [cytosol]. HYDROXYPYRUVATE-REDUCTASE-RXN-(NADP) Light c, no gene assigned.